One subsystem of all_models_refined (auz107/DS_Lab), a genome-scale metabolic model of Salmonella enterica: 14 reactions and 22 genes.

reaction | equation | compartment | EC | gene rule | PMID
alanyl aminopeptidase cys gly | H2O + Cys-Gly -> L-Cysteine + Glycine | cytosol | 3.4.11.1, 3.4.11.2, 3.4.11.23 | STM1057 or STM0316 or STM4477 or STM2536 | -
Cysteine Desulfhydrase | H2O + L-Cysteine -> Ammonium + Pyruvate + Hydrogen-sulfide | cytosol | 4.4.1.1, 4.4.1.28, 4.4.1.8 | STM3161 | -
cysteine synthase | O-Acetyl-L-serine + Hydrogen-sulfide -> H + Acetate + L-Cysteine | cytosol | 2.5.1.47, 2.5.1.65 | STM2430 or STM2440 | -
L-cysteine desulfhydrase | H2O + L-Cysteine -> Ammonium + Pyruvate + Hydrogen-sulfide | cytosol | - | - | -
L cysteine sulfinic acid desulfurase | 2 H + 3-Sulfino-L-alanine -> L-Alanine + sulfur-dioxide | cytosol | 4.1.1.12, 4.4.1.1 | STM2984 | -
3 mercaptopyruvate sulfurtransferase | Hydrogen-cyanide + Mercaptopyruvate -> H + Pyruvate + Thiocyanate | cytosol | 2.8.1.2 | STM2533 | -
Sulfate adenyltransferase | H2O + ATP + GTP + Sulfate -> Phosphate + Diphosphate + GDP + Adenosine-5-phosphosulfate | cytosol | 2.7.7.4 | STM2934 and STM2935 | -
adenylyl sulfate kinase | ATP + Adenosine-5-phosphosulfate -> ADP + H + 3-Phosphoadenylyl-sulfate | cytosol | 2.7.1.25 | STM2933 | -
phosphoadenylyl sulfate reductase thioredoxin | 3-Phosphoadenylyl-sulfate + Reduced-thioredoxin -> 2 H + Adenosine-3-5-bisphosphate + Sulfite + Oxidized-thioredoxin | cytosol | 1.8.4.8 | (STM2946 and STM2649) or (STM2946 and STM3915) | -
3 5 bisphosphate nucleotidase | H2O + Adenosine-3-5-bisphosphate -> Phosphate + AMP | cytosol | 3.1.3.7, 3.1.3.97 | - | -
sulfite reductase NADPH2 | 5 H + 3 Nicotinamide-adenine-dinucleotide-phosphate--reduced + Sulfite -> 3 H2O + 3 Nicotinamide-adenine-dinucleotide-phosphate + Hydrogen-sulfide | cytosol | - | STM2947 and STM2948 | -
phosphoadenylyl sulfate reductase glutaredoxin | 3-Phosphoadenylyl-sulfate + glutaredoxin-reduced -> 2 H + Adenosine-3-5-bisphosphate + Sulfite + glutaredoxin-oxidized | cytosol | 1.8.4.8 | (STM2946 and STM0872) or (STM2946 and STM1165) or (STM2946 and STM1433) or (STM2946 and STM3702) | -
serine O acetyltransferase | Acetyl-CoA + L-Serine <-> Coenzyme-A + O-Acetyl-L-serine | cytosol | 2.3.1.30 | STM3699 | -
S-sulfo-L-cysteine sulfite lyase | 2 Reduced-glutathione + S-Sulfo-L-cysteine -> H + L-Cysteine + Sulfite + Oxidized-glutathione | cytosol | - | - | -

Genes: STM2933, STM1057, STM0316, STM4477, STM2536, STM3161, STM2430, STM2440, STM2984, STM2533, STM2946, STM2649, STM3915, STM0872, STM1165, STM1433, STM3702, STM2934, STM2935, STM3699, STM2947, STM2948

Subsystem: Cysteine Metabolism